iCTH669 (jonathanrsr/ChE-411-Project): Anaplerotic Reactions
Organism: an organism or community that the file does not name
3 reactions and 2 genes.
The model file names no subsystems; reactions are grouped by the subsystem or pathway that their identifiers have in BiGG, VMH, KEGG or MetaCyc, so a group may be only a fragment of its pathway.

1. Inorganic diphosphatase, proton transporting, EC 3.6.1.1
   2 H plus e [extracellular space] + 2 Phosphate_c [cytosol] → H2O_c [cytosol] + H plus c [cytosol] + PPi_c [cytosol]
   Genes: GenBank_Inorganic_diphosphatase_Clo1313_0823

2. Malic enzyme (NADP), EC 1.1.1.38, 1.1.1.39
   L Malate c + NADP_c → CO2_c + NADPH_c + Pyruvate_c  (cytosol)
   Genes: GenBank_malic_protein_NAD__binding_protein_Clo1313_1879

3. Malic enzyme (NAD), EC 1.1.1.38, 1.1.1.39
   L Malate c + NAD_c → CO2_c + NADH_c + Pyruvate_c  (cytosol)
   Genes: GenBank_malic_protein_NAD__binding_protein_Clo1313_1879 Closed in the default model.